Flavonoid, isoflavonoid, and polyphenol metabolism in Bacillus cereus BGSC 6E1
Subsystem of AGORA2 Bacillus cereus BGSC 6E1, a genome-scale metabolic model of Bacillus cereus BGSC 6E1, version 2.01. It holds 38 reactions and 25 genes.

1. S-Adenosyl-L-methionine:Anhalonidine O-methyltransferase (AHDNMT)
   Anhalonidine + S-Adenosyl-L-methionine ⇌ S-Adenosyl-L-homocysteine + Anhalonine + proton  (cytosol)
   Genes: BCERE0004_RS05800 or WP_000444380.1

2. S-adenosyl-L-methionine:aklanonate O-methyltransferase (AKMT)
   Aklanonic acid + S-Adenosyl-L-methionine ⇌ S-Adenosyl-L-homocysteine + Aklanonic acid methyl ester  (cytosol)
   Genes: WP_000444380.1 or BCERE0004_RS05800

3. S-Adenosyl-L-methionine:zymosterol C-methyltransferase (AMZMT)
   S-Adenosyl-L-methionine + zymosterol ⇌ S-Adenosyl-L-homocysteine + Fecosterol + proton  (cytosol)
   Genes: BCERE0004_RS10595 or WP_000679592.1

4. S-Adenosyl-L-methionine: Cycloartenol Methyltransferase (CARTNLMT)
   S-Adenosyl-L-methionine + Cycloartenol ⇌ 24-Methylenecycloartanol + S-Adenosyl-L-homocysteine + proton  (cytosol)
   Genes: BCERE0004_RS10595 or WP_000679592.1

5. S-Adenosyl-L-methionine:D-cathine N-methyltransferase (CTHNMT)
   S-Adenosyl-L-methionine + Cathine ⇌ S-Adenosyl-L-homocysteine + proton + (+)-Pseudoephedrine  (cytosol)
   Genes: BCERE0004_RS05800 or WP_000444380.1

6. S-adenosyl-L-methionine:4-demethylpremithramycinone O-methyltransferase (DMPTCNMT)
   4-Demethylpremithramycinone + S-Adenosyl-L-methionine ⇌ S-Adenosyl-L-homocysteine + proton + Premithramycinone  (cytosol)
   Genes: BCERE0004_RS05800 or WP_000444380.1

7. S-adenosyl-L-methionine:demethylspheroidene O-methyltransferase (DMSDMT)
   S-Adenosyl-L-methionine + Hydroxyspirilloxanthin ⇌ S-Adenosyl-L-homocysteine + proton + Spirilloxanthin  (cytosol)
   Genes: WP_000444380.1 or BCERE0004_RS05800

8. S-adenosyl-L-methionine:demethylspheroidene O-methyltransferase (DMSDNMT)
   3,4-Dehydrorhodopin + S-Adenosyl-L-methionine ⇌ S-Adenosyl-L-homocysteine + Anhydrorhodovibrin + proton  (cytosol)
   Genes: BCERE0004_RS05800 or WP_000444380.1

9. S-adenosyl-L-methionine:demethylspheroidene O-methyltransferase (DMSPDMT)
   S-Adenosyl-L-methionine + Demethylspheroidene ⇌ S-Adenosyl-L-homocysteine + proton + Spheroidene  (cytosol)
   Genes: WP_000444380.1 or BCERE0004_RS05800

10. S-adenosyl-L-methionine:demethylspheroidene O-methyltransferase (DMSPDNMT)
   3,4-Dihydrorhodovibrin + S-Adenosyl-L-methionine ⇌ S-Adenosyl-L-homocysteine + proton + 3,4,3,4-Tetrahydrospirilloxanthin  (cytosol)
   Genes: BCERE0004_RS05800 or WP_000444380.1

11. S-adenosyl-L-methionine:demethylspheroidene O-methyltransferase (DMTHSMT)
   S-Adenosyl-L-methionine + Rhodopin ⇌ 3,4-Dihydroanhydrorhodovibrin + S-Adenosyl-L-homocysteine + proton  (cytosol)
   Genes: WP_000444380.1 or BCERE0004_RS05800

12. S-Adenosyl-L-methionine: Floramultine O-methyltransferase (FMLTNMT)
   S-Adenosyl-L-methionine + Floramultine ⇌ S-Adenosyl-L-homocysteine + proton + Kreysigine  (cytosol)
   Genes: BCERE0004_RS05800 or WP_000444380.1

13. S-Adenosyl-L-methionine: 2-Hexaprenyl-6-methoxy-1,4-benzoquinone methyltransferase (HMBQMT)
   2-Hexaprenyl-6-methoxy-1,4-benzoquinone + S-Adenosyl-L-methionine ⇌ 2-Hexaprenyl-3-methyl-6-methoxy-1,4-benzoquinone + S-Adenosyl-L-homocysteine + proton  (cytosol)
   Genes: BCERE0004_RS05800 or WP_000444380.1

14. S-Adenosyl-L-methionine: 2-Hexaprenyl-6-hydroxyphenol methyltransferase (HPHPMT)
   2-Hexaprenyl-6-hydroxyphenol + S-Adenosyl-L-methionine ⇌ 2-Hexaprenyl-6-methoxyphenol + S-Adenosyl-L-homocysteine + proton  (cytosol)
   Genes: BCERE0004_RS05800 or WP_000444380.1

15. S-Adenosyl-L-methionine:Isoandrocymbine O-methyltransferase (IACBNMT)
   S-Adenosyl-L-methionine + Isoandrocymbine ⇌ S-Adenosyl-L-homocysteine + proton + O-Methylandrocymbine  (cytosol)
   Genes: WP_000444380.1 or BCERE0004_RS05800

16. S-adenosyl-L-methionine:juvenile hormone III acid O-methyltransferase (JHIIIMT)
   S-Adenosyl-L-methionine + Juvenile hormone III acid ⇌ S-Adenosyl-L-homocysteine + Juvenile hormone III  (cytosol)
   Genes: WP_000444380.1 or BCERE0004_RS05800

17. S-adenosyl-L-methionine:2-methyl-6-phytyl-1,4-benzoquinol C3-methyltransferase (MBQMT)
   2-Methyl-6-phytylquinol + S-Adenosyl-L-methionine ⇌ 2,3-Dimethyl-5-phytylquinol + S-Adenosyl-L-homocysteine + proton  (cytosol)
   Genes: BCERE0004_RS05800 or WP_000444380.1

18. S-adenosyl-L-methionine:16-methoxy-2,3-dihydro-3-hydroxytabersonine N-methyltransferase (MDHHTMT)
   16-Methoxy-2,3-dihydro-3-hydroxytabersonine + S-Adenosyl-L-methionine ⇌ S-Adenosyl-L-homocysteine + Deacetoxyvindoline + proton  (cytosol)
   Genes: BCERE0004_RS07440 or WP_000851103.1

19. S-Adenosyl-L-methionine:norephedrine N-methyltransferase (NEDNMT)
   S-Adenosyl-L-methionine + Norephedrine ⇌ S-Adenosyl-L-homocysteine + Ephedrine + proton  (cytosol)
   Genes: BCERE0004_RS05800 or WP_000444380.1

20. S-adenosyl-L-methionine:nogalonic-acid O-methyltransferase (NGNTMT)
   S-Adenosyl-L-methionine + Nogalonic acid ⇌ S-Adenosyl-L-homocysteine + Nogalonic acid methyl ester  (cytosol)
   Genes: BCERE0004_RS05800 or WP_000444380.1

21. 2,7-dihydroxy-4-methoxyisoflavanone hydro-lyase (DHMISHL)
   2,7-Dihydroxy-4-methoxyisoflavanone ⇌ Formononetin + Water  (cytosol)
   Genes: WP_000811328.1

22. Deoxylimonate A-ring-lactonohydrolase (DOLH)
   Deoxylimonate + Water ⇌ Deoxylimononic acid D-ring-lactone + proton  (cytosol)
   Genes: BCERE0004_RS08745 or BCERE0004_RS23315

23. Gamma-Coniceine reductase (GCNCNR)
   gamma-Coniceine + Nicotinamide adenine dinucleotide phosphate - reduced ⇌ Coniine + Nicotinamide adenine dinucleotide phosphate  (cytosol)
   Genes: WP_000259550.1

24. hydroxycinnamoyl-CoA:anthocyanidin 3,5-diglucoside 5-O-glucoside-6-O-hydroxycinnamoyltransferase (HCCOAHCLT)
   Caffeoyl-CoA + Pelargonidin 3,5-di-beta-D-glucoside ⇌ Coenzyme A + proton + Pelargonidin 3-glucoside 5-caffeoylglucoside  (cytosol)
   Genes: BCERE0004_RS00205

25. hydroxycinnamoyl-CoA:anthocyanidin 3,5-diglucoside 5-O-glucoside-6-O-hydroxycinnamoyltransferase (HCCOAHCMLT)
   Caffeoyl-CoA + Delphinidin 3,5-diglucoside ⇌ Coenzyme A + Delphinidin 3-glucoside 5-caffoyl-glucoside + proton  (cytosol)
   Genes: BCERE0004_RS00205

26. hydroxycinnamoyl-CoA:anthocyanidin 3,5-diglucoside 5-O-glucoside-6-O-hydroxycinnamoyltransferase (HCCOAHCT)
   4-coumaroyl-CoA(4-) + Pelargonidin 3,5-di-beta-D-glucoside ⇌ Pelargonidin 3-O-beta-D-glucoside 5-O-(6-coumaroyl-beta-D-glucoside) + Coenzyme A  (cytosol)
   Genes: BCERE0004_RS00205

27. hydroxycinnamoyl-CoA:anthocyanidin 3,5-diglucoside 5-O-glucoside-6-O-hydroxycinnamoyltransferase (HCLCOAHCT)
   4-coumaroyl-CoA(4-) + Delphinidin 3,5-diglucoside ⇌ Delphinidin 3-O-beta-D-glucoside 5-O-(6-coumaroyl-beta-D-glucoside) + Coenzyme A  (cytosol)
   Genes: BCERE0004_RS00205

28. hydroxycinnamoyl-CoA:anthocyanidin 3,5-diglucoside 5-O-glucoside-6-O-hydroxycinnamoyltransferase (HCMLCOAHCLT)
   Caffeoyl-CoA + Cyanin ⇌ Cyanidin 3-glucoside 5-caffeoylglucoside + Coenzyme A + proton  (cytosol)
   Genes: BCERE0004_RS00205

29. hydroxycinnamoyl-CoA:anthocyanidin 3,5-diglucoside 5-O-glucoside-6-O-hydroxycinnamoyltransferase (HCMLCOAHCT)
   4-coumaroyl-CoA(4-) + Cyanin ⇌ Cyanidin 3-O-beta-D-glucoside 5-O-(6-coumaroyl-beta-D-glucoside) + Coenzyme A  (cytosol)
   Genes: BCERE0004_RS00205

30. 2-hydroxy-2,3-dihydrogenistein hydro-lyase (genistein-forming) (HDHGHL)
   2-Hydroxy-2,3-dihydrogenistein ⇌ Genistein + Water  (cytosol)
   Genes: WP_000811328.1

31. Kievitone-hydrate hydro-lyase (KVTNHHL)
   Kievitone hydrate ⇌ Water + Kievitone  (cytosol)
   Genes: BCERE0004_RS17440

32. 4-Methylumbelliferyl-acetate acylhydrolase (MBFRLAAH)
   4-Methylumbelliferyl acetate + Water ⇌ Acetate + proton + Hymecromone  (cytosol)
   Genes: WP_000695078.1 or WP_001220687.1

33. (R)-mandelate:NAD+ 2-oxidoreductase (MNDLTOR)
   Nicotinamide adenine dinucleotide + (R)-Mandelate ⇌ Benzoylformate + proton + Nicotinamide adenine dinucleotide - reduced  (cytosol)
   Genes: BCERE0004_RS11470 or WP_000414849.1 or WP_001290629.1 or BCERE0004_RS18360

34. (R)-(+)-Citronellal:NAD+ Oxidoreductase (RCTRNLOR)
   Water + Nicotinamide adenine dinucleotide + (R)-(+)-Citronellal ⇌ Citronellate + 2 proton + Nicotinamide adenine dinucleotide - reduced  (cytosol)
   Genes: WP_000414849.1 or BCERE0004_RS11470 or WP_001290629.1 or BCERE0004_RS18360

35. (S)-(-)-Citronellal:NAD+ Oxidoreductase (SCTRNLOR)
   Water + Nicotinamide adenine dinucleotide + (S)-3,7-Dimethyloct-6-enal ⇌ Citronellate + 2 proton + Nicotinamide adenine dinucleotide - reduced  (cytosol)
   Genes: BCERE0004_RS11470 or WP_000414849.1 or WP_001290629.1 or BCERE0004_RS18360

36. 2,7,4-trihydroxyisoflavanone hydro-lyase (daidzein-forming) (THIFHL)
   2,7,4-Trihydroxyisoflavanone ⇌ Daidzein + Water  (cytosol)
   Genes: WP_000811328.1

37. violaxanthin-neoxanthin isomerase (epoxide-opening) (VXNTHNNI)
   Violaxanthin ⇌ Neoxanthin  (cytosol)
   Genes: WP_002003395.1 or WP_001166472.1 or WP_001099558.1 or WP_000721032.1 or WP_000208283.1 or BCERE0004_RS11830 or WP_000797126.1

38. violaxanthin-neoxanthin isomerase (epoxide-opening) (VXTHNNXI)
   9-cis-Neoxanthin ⇌ 9-cis-Violaxanthin  (cytosol)
   Genes: WP_001099558.1 or WP_002003395.1 or WP_001166472.1 or WP_000797126.1 or BCERE0004_RS11830 or WP_000208283.1 or WP_000721032.1